One subsystem of AGORA2 Escherichia coli BCE019 MS 13, a genome-scale metabolic model of Escherichia coli BCE019 MS 13, version 2.01: 1158 reactions (part 5 of 5).

937. beta-glucuronidase reaction product export SKF 104557  (N-Despropyl Ropinirole), periplasmatic
   SKF 104557 (N-Despropyl Ropinirole) [cytosol] -> SKF 104557 (N-Despropyl Ropinirole) [periplasm]

938. SKF 104557  (N-Despropyl Ropinirole) diffusion extracellular to periplasm
   SKF 104557 (N-Despropyl Ropinirole) [extracellular space] <-> SKF 104557 (N-Despropyl Ropinirole) [periplasm]

939. SKF 96990 Glucuronide diffusion extracellular to periplasm
   SKF 96990 Glucuronide [extracellular space] <-> SKF 96990 Glucuronide [periplasm]

940. Glucuronate transport in via proton symport SKF 96990 Glucuronide, periplasmatic
   H+ [periplasm] + SKF 96990 Glucuronide [periplasm] -> H+ [cytosol] + SKF 96990 Glucuronide [cytosol]

941. beta-glucuronidase reaction product export SKF 96990, periplasmatic
   SKF 96990 [cytosol] -> SKF 96990 [periplasm]

942. SKF 96990 diffusion extracellular to periplasm
   SKF 96990 [extracellular space] <-> SKF 96990 [periplasm]

943. SKF 89124 Glucuronide diffusion extracellular to periplasm
   SKF 89124 Glucuronide [extracellular space] <-> SKF 89124 Glucuronide [periplasm]

944. Glucuronate transport in via proton symport SKF 89124 Glucuronide, periplasmatic
   H+ [periplasm] + SKF 89124 Glucuronide [periplasm] -> H+ [cytosol] + SKF 89124 Glucuronide [cytosol]

945. beta-glucuronidase reaction product export Hydroxy Ropinirole, periplasmatic
   Hydroxy Ropinirole [cytosol] -> Hydroxy Ropinirole [periplasm]

946. Hydroxy Ropinirole diffusion extracellular to periplasm
   Hydroxy Ropinirole [extracellular space] <-> Hydroxy Ropinirole [periplasm]

947. rosuvastatin-glucuronide diffusion extracellular to periplasm
   rosuvastatin-glucuronide [extracellular space] <-> rosuvastatin-glucuronide [periplasm]

948. Glucuronate transport in via proton symport rosuvastatin-glucuronide, periplasmatic
   H+ [periplasm] + rosuvastatin-glucuronide [periplasm] -> H+ [cytosol] + rosuvastatin-glucuronide [cytosol]

949. beta-glucuronidase reaction product export rosuvastatin, periplasmatic
   rosuvastatin [cytosol] -> rosuvastatin [periplasm]

950. rosuvastatin diffusion extracellular to periplasm
   rosuvastatin [extracellular space] <-> rosuvastatin [periplasm]

951. R-6-Hydroxywarfarin Glucuronate diffusion extracellular to periplasm
   R-6-Hydroxywarfarin Glucuronate [extracellular space] <-> R-6-Hydroxywarfarin Glucuronate [periplasm]

952. Glucuronate transport in via proton symport R-6-Hydroxywarfarin Glucuronate, periplasmatic
   R-6-Hydroxywarfarin Glucuronate [periplasm] + H+ [periplasm] -> R-6-Hydroxywarfarin Glucuronate [cytosol] + H+ [cytosol]

953. beta-glucuronidase reaction product export R-6-Hydroxywarfarin, periplasmatic
   R-6-Hydroxywarfarin [cytosol] -> R-6-Hydroxywarfarin [periplasm]

954. R-6-Hydroxywarfarin diffusion extracellular to periplasm
   R-6-Hydroxywarfarin [extracellular space] <-> R-6-Hydroxywarfarin [periplasm]

955. R-7-Hydroxy Warfarin Glucuronate diffusion extracellular to periplasm
   R-7-Hydroxy Warfarin Glucuronate [extracellular space] <-> R-7-Hydroxy Warfarin Glucuronate [periplasm]

956. Glucuronate transport in via proton symport R-7-Hydroxy Warfarin Glucuronate, periplasmatic
   R-7-Hydroxy Warfarin Glucuronate [periplasm] + H+ [periplasm] -> R-7-Hydroxy Warfarin Glucuronate [cytosol] + H+ [cytosol]

957. beta-glucuronidase reaction product export R-7-Hydroxywarfarin, periplasmatic
   R-7-Hydroxywarfarin [cytosol] -> R-7-Hydroxywarfarin [periplasm]

958. R-7-Hydroxywarfarin diffusion extracellular to periplasm
   R-7-Hydroxywarfarin [extracellular space] <-> R-7-Hydroxywarfarin [periplasm]

959. R-8-Hydroxywarfarin Glucuronate diffusion extracellular to periplasm
   R-8-Hydroxywarfarin Glucuronate [extracellular space] <-> R-8-Hydroxywarfarin Glucuronate [periplasm]

960. Glucuronate transport in via proton symport R-8-Hydroxywarfarin Glucuronate, periplasmatic
   R-8-Hydroxywarfarin Glucuronate [periplasm] + H+ [periplasm] -> R-8-Hydroxywarfarin Glucuronate [cytosol] + H+ [cytosol]

961. beta-glucuronidase reaction product export R-8-Hydroxywarfarin, periplasmatic
   R-8-Hydroxywarfarin [cytosol] -> R-8-Hydroxywarfarin [periplasm]

962. R-8-Hydroxywarfarin diffusion extracellular to periplasm
   R-8-Hydroxywarfarin [extracellular space] <-> R-8-Hydroxywarfarin [periplasm]

963. Salicin diffusion extracellular to periplasm
   Salicin [extracellular space] <-> Salicin [periplasm]

964. salicin transport via PEP:Pyr PTS, periplasmatic
   Phosphoenolpyruvate [cytosol] + Salicin [periplasm] -> Pyruvate [cytosol] + Salicin 6-phosphate [cytosol]

965. D-glucitol diffusion extracellular to periplasm
   D-glucitol [extracellular space] <-> D-glucitol [periplasm]

966. D sorbitol transport via PEPPyr PTS, periplasmatic
   Phosphoenolpyruvate [cytosol] + D-glucitol [periplasm] -> Pyruvate [cytosol] + D-Sorbitol 6-phosphate [cytosol]

967. beta-glucuronidase reaction product export Sb-611855 (Intermediate Of M3), periplasmatic
   Sb-611855 (Intermediate Of M3) [cytosol] -> Sb-611855 (Intermediate Of M3) [periplasm]

968. Sb-611855 (Intermediate Of M3) diffusion extracellular to periplasm
   Sb-611855 (Intermediate Of M3) [extracellular space] <-> Sb-611855 (Intermediate Of M3) [periplasm]

969. beta-glucuronidase reaction product export Sb_Y (Intermediate Of M4), periplasmatic
   Sb_Y (Intermediate Of M4) [cytosol] -> Sb_Y (Intermediate Of M4) [periplasm]

970. Sb_Y (Intermediate Of M4) diffusion extracellular to periplasm
   Sb_Y (Intermediate Of M4) [extracellular space] <-> Sb_Y (Intermediate Of M4) [periplasm]

971. SCH 488128 diffusion extracellular to periplasm
   SCH 488128 [extracellular space] <-> SCH 488128 [periplasm]

972. Glucuronate transport in via proton symport SCH 488128, periplasmatic
   H+ [periplasm] + SCH 488128 [periplasm] -> H+ [cytosol] + SCH 488128 [cytosol]

973. SCH 57871 Glucuronide diffusion extracellular to periplasm
   SCH 57871 Glucuronide [extracellular space] <-> SCH 57871 Glucuronide [periplasm]

974. Glucuronate transport in via proton symport SCH 57871 Glucuronide, periplasmatic
   H+ [periplasm] + SCH 57871 Glucuronide [periplasm] -> H+ [cytosol] + SCH 57871 Glucuronide [cytosol]

975. beta-glucuronidase reaction product export SCH 57871, periplasmatic
   SCH 57871 [cytosol] -> SCH 57871 [periplasm]

976. SCH 57871 diffusion extracellular to periplasm
   SCH 57871 [extracellular space] <-> SCH 57871 [periplasm]

977. selenite diffusion extracellular to periplasm
   selenite [extracellular space] <-> selenite [periplasm]

978. selenate diffusion extracellular to periplasm
   selenate [extracellular space] <-> selenate [periplasm]

979. D-serine diffusion extracellular to periplasm
   D-serine [extracellular space] <-> D-serine [periplasm]

980. d_Serine transport via proton symport, periplasmatic
   H+ [periplasm] + D-serine [periplasm] <-> H+ [cytosol] + D-serine [cytosol]

981. L-serine diffusion extracellular to periplasm
   L-serine [extracellular space] <-> L-serine [periplasm]

982. Major Facilitator (Mfs) Tcdb:2.A.18.8.1, periplasmatic
   H+ [periplasm] + L-serine [periplasm] -> H+ [cytosol] + L-serine [cytosol]

983. Major Facilitator (Mfs) Tcdb:2.A.1.44.1, periplasmatic
   L-serine [periplasm] <-> L-serine [cytosol]

984. Nw 1689 Acyl Glucuronide diffusion extracellular to periplasm
   Nw 1689 Acyl Glucuronide [extracellular space] <-> Nw 1689 Acyl Glucuronide [periplasm]

985. Glucuronate transport in via proton symport Nw 1689 Acyl Glucuronide, periplasmatic
   H+ [periplasm] + Nw 1689 Acyl Glucuronide [periplasm] -> H+ [cytosol] + Nw 1689 Acyl Glucuronide [cytosol]

986. beta-glucuronidase reaction product export Nw 1689 (N-Dealkylated Safinamide), periplasmatic
   Nw 1689 (N-Dealkylated Safinamide) [cytosol] -> Nw 1689 (N-Dealkylated Safinamide) [periplasm]

987. Nw 1689 (N-Dealkylated Safinamide) diffusion extracellular to periplasm
   Nw 1689 (N-Dealkylated Safinamide) [extracellular space] <-> Nw 1689 (N-Dealkylated Safinamide) [periplasm]

988. Sulfathiazole Glucuronide diffusion extracellular to periplasm
   Sulfathiazole Glucuronide [extracellular space] <-> Sulfathiazole Glucuronide [periplasm]

989. Glucuronate transport in via proton symport Sulfathiazole Glucuronide, periplasmatic
   H+ [periplasm] + Sulfathiazole Glucuronide [periplasm] -> H+ [cytosol] + Sulfathiazole Glucuronide [cytosol]

990. beta-glucuronidase reaction product export Sulfathiazole, periplasmatic
   Sulfathiazole [cytosol] -> Sulfathiazole [periplasm]

991. Sulfathiazole diffusion extracellular to periplasm
   Sulfathiazole [extracellular space] <-> Sulfathiazole [periplasm]

992. Siroheme diffusion extracellular to periplasm
   Siroheme [extracellular space] <-> Siroheme [periplasm]

993. Siroheme transport via ABC system, periplasmatic
   ATP [cytosol] + H2O [cytosol] + Siroheme [periplasm] -> ADP [cytosol] + H+ [cytosol] + phosphate [cytosol] + Siroheme [cytosol]

994. simvastatin-acyl-glucuronide diffusion extracellular to periplasm
   simvastatin-acyl-glucuronide [extracellular space] <-> simvastatin-acyl-glucuronide [periplasm]

995. Glucuronate transport in via proton symport simvastatin-acyl-glucuronide, periplasmatic
   H+ [periplasm] + simvastatin-acyl-glucuronide [periplasm] -> H+ [cytosol] + simvastatin-acyl-glucuronide [cytosol]

996. 2-Sulfamoylacetylphenol Glucuronide diffusion extracellular to periplasm
   2-Sulfamoylacetylphenol Glucuronide [extracellular space] <-> 2-Sulfamoylacetylphenol Glucuronide [periplasm]

997. Glucuronate transport in via proton symport 2-Sulfamoylacetylphenol Glucuronide, periplasmatic
   H+ [periplasm] + 2-Sulfamoylacetylphenol Glucuronide [periplasm] -> H+ [cytosol] + 2-Sulfamoylacetylphenol Glucuronide [cytosol]

998. beta-glucuronidase reaction product export 2-Sulfamoylacetylphenol, periplasmatic
   2-Sulfamoylacetylphenol [cytosol] -> 2-Sulfamoylacetylphenol [periplasm]

999. 2-Sulfamoylacetylphenol diffusion extracellular to periplasm
   2-Sulfamoylacetylphenol [extracellular space] <-> 2-Sulfamoylacetylphenol [periplasm]

1000. beta-glucuronidase reaction product export simvastatin dihydroxy acid form, periplasmatic
   simvastatin dihydroxy acid form [cytosol] -> simvastatin dihydroxy acid form [periplasm]

1001. simvastatin dihydroxy acid form diffusion extracellular to periplasm
   simvastatin dihydroxy acid form [extracellular space] <-> simvastatin dihydroxy acid form [periplasm]

1002. SN38 glucuronide diffusion extracellular to periplasm
   SN38 glucuronide [extracellular space] <-> SN38 glucuronide [periplasm]

1003. Glucuronate transport in via proton symport SN38 glucuronide, periplasmatic
   H+ [periplasm] + SN38 glucuronide [periplasm] -> H+ [cytosol] + SN38 glucuronide [cytosol]

1004. beta-glucuronidase reaction product export SN-38 (active metabolite of irinotecan), periplasmatic
   SN-38 [cytosol] -> SN-38 [periplasm]

1005. SN-38 diffusion extracellular to periplasm
   SN-38 [extracellular space] <-> SN-38 [periplasm]

1006. sulfate diffusion extracellular to periplasm
   sulfate [extracellular space] <-> sulfate [periplasm]

1007. sulfate transport in via proton symport, periplasmatic
   H+ [periplasm] + sulfate [periplasm] <-> H+ [cytosol] + sulfate [cytosol]

1008. sulfate transport via ABC system, periplasmatic, EC 3.6.3.25
   ATP [cytosol] + H2O [cytosol] + sulfate [periplasm] -> ADP [cytosol] + H+ [cytosol] + phosphate [cytosol] + sulfate [cytosol]

1009. Spermidine diffusion extracellular to periplasm
   Spermidine [extracellular space] <-> Spermidine [periplasm]

1010. spermidine transport via ABC system, periplasmatic, EC 3.6.3.31
   ATP [cytosol] + H2O [cytosol] + Spermidine [periplasm] -> ADP [cytosol] + H+ [cytosol] + phosphate [cytosol] + Spermidine [cytosol]

1011. Sulfinpyrazone Glucuronide diffusion extracellular to periplasm
   Sulfinpyrazone Glucuronide [extracellular space] <-> Sulfinpyrazone Glucuronide [periplasm]

1012. Glucuronate transport in via proton symport Sulfinpyrazone Glucuronide, periplasmatic
   H+ [periplasm] + Sulfinpyrazone Glucuronide [periplasm] -> H+ [cytosol] + Sulfinpyrazone Glucuronide [cytosol]

1013. Sulfinpyrazone Sulfone Glucuronide diffusion extracellular to periplasm
   Sulfinpyrazone Sulfone Glucuronide [extracellular space] <-> Sulfinpyrazone Sulfone Glucuronide [periplasm]

1014. Glucuronate transport in via proton symport Sulfinpyrazone Sulfone Glucuronide, periplasmatic
   H+ [periplasm] + Sulfinpyrazone Sulfone Glucuronide [periplasm] -> H+ [cytosol] + Sulfinpyrazone Sulfone Glucuronide [cytosol]

1015. beta-glucuronidase reaction product export Sulfinpyrazone Sulfone, periplasmatic
   Sulfinpyrazone Sulfone [cytosol] -> Sulfinpyrazone Sulfone [periplasm]

1016. Sulfinpyrazone Sulfone diffusion extracellular to periplasm
   Sulfinpyrazone Sulfone [extracellular space] <-> Sulfinpyrazone Sulfone [periplasm]

1017. beta-glucuronidase reaction product export Sulfinpyrazone, periplasmatic
   Sulfinpyrazone [cytosol] -> Sulfinpyrazone [periplasm]

1018. Sulfinpyrazone diffusion extracellular to periplasm
   Sulfinpyrazone [extracellular space] <-> Sulfinpyrazone [periplasm]

1019. Sitagliptin M3 (Ether Glucuronide Conjugate Of A Hydroxylated Derivative) diffusion extracellular to periplasm
   Sitagliptin M3 (Ether Glucuronide Conjugate Of A Hydroxylated Derivative) [extracellular space] <-> Sitagliptin M3 (Ether Glucuronide Conjugate Of A Hydroxylated Derivative) [periplasm]

1020. Glucuronate transport in via proton symport Sitagliptin M3 (Ether Glucuronide Conjugate Of A Hydroxylated Derivative), periplasm... <Preview truncated at 128 characters>
   H+ [periplasm] + Sitagliptin M3 (Ether Glucuronide Conjugate Of A Hydroxylated Derivative) [periplasm] -> H+ [cytosol] + Sitagliptin M3 (Ether Glucuronide Conjugate Of A Hydroxylated Derivative) [cytosol]

1021. Sitagliptin M4 (N-Carbomyl Glucuronide Conjugate) diffusion extracellular to periplasm
   Sitagliptin M4 (N-Carbomyl Glucuronide Conjugate) [extracellular space] <-> Sitagliptin M4 (N-Carbomyl Glucuronide Conjugate) [periplasm]

1022. Glucuronate transport in via proton symport Sitagliptin M4 (N-Carbomyl Glucuronide Conjugate), periplasmatic
   H+ [periplasm] + Sitagliptin M4 (N-Carbomyl Glucuronide Conjugate) [periplasm] -> H+ [cytosol] + Sitagliptin M4 (N-Carbomyl Glucuronide Conjugate) [cytosol]

1023. beta-glucuronidase reaction product export Sitagliptin, periplasmatic
   Sitagliptin [cytosol] -> Sitagliptin [periplasm]

1024. Sitagliptin diffusion extracellular to periplasm
   Sitagliptin [extracellular space] <-> Sitagliptin [periplasm]

1025. Stachyose diffusion extracellular to periplasm
   Stachyose [extracellular space] <-> Stachyose [periplasm]

1026. stachyose transport via ABC system (import), periplasmatic
   ATP [cytosol] + H2O [cytosol] + Stachyose [periplasm] -> ADP [cytosol] + H+ [cytosol] + phosphate [cytosol] + Stachyose [cytosol]

1027. Sucrose diffusion extracellular to periplasm
   Sucrose [extracellular space] <-> Sucrose [periplasm]

1028. sucrose transport via PEP:Pyr PTS, periplasmatic
   Phosphoenolpyruvate [cytosol] + Sucrose [periplasm] -> Pyruvate [cytosol] + Sucrose 6-phosphate [cytosol]

1029. sulfoacetate diffusion extracellular to periplasm
   sulfoacetate [extracellular space] <-> sulfoacetate [periplasm]

1030. sulfoacetate transport via ABC system, periplasmatic
   ATP [cytosol] + H2O [cytosol] + sulfoacetate [periplasm] -> ADP [cytosol] + H+ [cytosol] + phosphate [cytosol] + sulfoacetate [cytosol]

1031. S-4-Hydroxywarfarin Glucuronate diffusion extracellular to periplasm
   S-4-Hydroxywarfarin Glucuronate [extracellular space] <-> S-4-Hydroxywarfarin Glucuronate [periplasm]

1032. Glucuronate transport in via proton symport S-4-Hydroxywarfarin Glucuronate, periplasmatic
   S-4-Hydroxywarfarin Glucuronate [periplasm] + H+ [periplasm] -> S-4-Hydroxywarfarin Glucuronate [cytosol] + H+ [cytosol]

1033. beta-glucuronidase reaction product export S-4-Hydroxywarfarin, periplasmatic
   S-4-Hydroxywarfarin [cytosol] -> S-4-Hydroxywarfarin [periplasm]

1034. S-4-Hydroxywarfarin diffusion extracellular to periplasm
   S-4-Hydroxywarfarin [extracellular space] <-> S-4-Hydroxywarfarin [periplasm]

1035. S-6-Hydroxywarfarin Glucuronate diffusion extracellular to periplasm
   S-6-Hydroxywarfarin Glucuronate [extracellular space] <-> S-6-Hydroxywarfarin Glucuronate [periplasm]

1036. Glucuronate transport in via proton symport S-6-Hydroxywarfarin Glucuronate, periplasmatic
   S-6-Hydroxywarfarin Glucuronate [periplasm] + H+ [periplasm] -> S-6-Hydroxywarfarin Glucuronate [cytosol] + H+ [cytosol]

1037. beta-glucuronidase reaction product export S-6-Hydroxywarfarin, periplasmatic
   S-6-Hydroxywarfarin [cytosol] -> S-6-Hydroxywarfarin [periplasm]

1038. S-6-Hydroxywarfarin diffusion extracellular to periplasm
   S-6-Hydroxywarfarin [extracellular space] <-> S-6-Hydroxywarfarin [periplasm]

1039. D-Tagaturonate diffusion extracellular to periplasm
   D-Tagaturonate [extracellular space] <-> D-Tagaturonate [periplasm]

1040. D-Tagaturonate transport via ABC system, periplasmatic
   ATP [cytosol] + H2O [cytosol] + D-Tagaturonate [periplasm] -> ADP [cytosol] + H+ [cytosol] + phosphate [cytosol] + D-Tagaturonate [cytosol]

1041. N-(2-Methyl-3-Chlorophenyl)-Anthranilic Acid diffusion extracellular to periplasm
   N-(2-Methyl-3-Chlorophenyl)-Anthranilic Acid [extracellular space] <-> N-(2-Methyl-3-Chlorophenyl)-Anthranilic Acid [periplasm]

1042. Glucuronate transport in via proton symport N-(2-Methyl-3-Chlorophenyl)-Anthranilic Acid, periplasmatic
   H+ [periplasm] + N-(2-Methyl-3-Chlorophenyl)-Anthranilic Acid [periplasm] -> H+ [cytosol] + N-(2-Methyl-3-Chlorophenyl)-Anthranilic Acid [cytosol]

1043. Taurine diffusion extracellular to periplasm
   Taurine [extracellular space] <-> Taurine [periplasm]

1044. taurine transport via ABC system, periplasmatic, EC 3.6.3.36
   ATP [cytosol] + H2O [cytosol] + Taurine [periplasm] -> ADP [cytosol] + H+ [cytosol] + phosphate [cytosol] + Taurine [cytosol]

1045. Taurocholate diffusion extracellular to periplasm
   taurocholate [extracellular space] <-> taurocholate [periplasm]

1046. taurochenodeoxycholate diffusion extracellular to periplasm
   taurochenodeoxycholate [extracellular space] <-> taurochenodeoxycholate [periplasm]

1047. Taurodeoxycholic acid diffusion extracellular to periplasm
   Taurodeoxycholic acid [extracellular space] <-> Taurodeoxycholic acid [periplasm]

1048. Troglitazone Glucuronide diffusion extracellular to periplasm
   Troglitazone Glucuronide [extracellular space] <-> Troglitazone Glucuronide [periplasm]

1049. Glucuronate transport in via proton symport Troglitazone Glucuronide, periplasmatic
   H+ [periplasm] + Troglitazone Glucuronide [periplasm] -> H+ [cytosol] + Troglitazone Glucuronide [cytosol]

1050. beta-glucuronidase reaction product export Troglitazone, periplasmatic
   Troglitazone [cytosol] -> Troglitazone [periplasm]

1051. Troglitazone diffusion extracellular to periplasm
   Troglitazone [extracellular space] <-> Troglitazone [periplasm]

1052. Tetrahydrofolate secretion, periplasmatic
   5,6,7,8-Tetrahydrofolate [cytosol] -> 5,6,7,8-Tetrahydrofolate [periplasm]

1053. 5,6,7,8-Tetrahydrofolate diffusion extracellular to periplasm
   5,6,7,8-Tetrahydrofolate [extracellular space] <-> 5,6,7,8-Tetrahydrofolate [periplasm]

1054. Thiamin diffusion extracellular to periplasm
   Thiamin [extracellular space] <-> Thiamin [periplasm]

1055. thiamine transport via ABC system, periplasmatic
   ATP [cytosol] + H2O [cytosol] + Thiamin [periplasm] -> ADP [cytosol] + H+ [cytosol] + phosphate [cytosol] + Thiamin [cytosol]

1056. Thiamine export via diffusion, periplasmatic
   Thiamin [cytosol] -> Thiamin [periplasm]

1057. L-threonine diffusion extracellular to periplasm
   L-threonine [extracellular space] <-> L-threonine [periplasm]

1058. L-threonine reversible transport via proton symport, periplasmatic
   H+ [periplasm] + L-threonine [periplasm] <-> H+ [cytosol] + L-threonine [cytosol]

1059. beta-glucuronidase reaction product export thiomethyl-sulphoxide-conjugate-acetaminophen, periplasmatic
   thiomethyl-sulphoxide-conjugate-acetaminophen [cytosol] -> thiomethyl-sulphoxide-conjugate-acetaminophen [periplasm]

1060. thiomethyl-sulphoxide-conjugate-acetaminophen diffusion extracellular to periplasm
   thiomethyl-sulphoxide-conjugate-acetaminophen [extracellular space] <-> thiomethyl-sulphoxide-conjugate-acetaminophen [periplasm]

1061. Thymidine diffusion extracellular to periplasm
   Thymidine [extracellular space] <-> Thymidine [periplasm]

1062. Thymidine Transport in via Proton Symport Reversible, periplasmatic
   H+ [periplasm] + Thymidine [periplasm] <-> H+ [cytosol] + Thymidine [cytosol]

1063. Thymidine Transport in via Sodium Symport, periplasmatic
   Sodium [periplasm] + Thymidine [periplasm] -> Sodium [cytosol] + Thymidine [cytosol]

1064. beta-glucuronidase reaction product export Tolfenamic Acid 1A, periplasmatic
   Tolfenamic Acid 1A [cytosol] -> Tolfenamic Acid 1A [periplasm]

1065. Tolfenamic Acid 1A diffusion extracellular to periplasm
   Tolfenamic Acid 1A [extracellular space] <-> Tolfenamic Acid 1A [periplasm]

1066. beta-glucuronidase reaction product export Tolfenamic Acid 1B, periplasmatic
   Tolfenamic Acid 1B [cytosol] -> Tolfenamic Acid 1B [periplasm]

1067. Tolfenamic Acid 1B diffusion extracellular to periplasm
   Tolfenamic Acid 1B [extracellular space] <-> Tolfenamic Acid 1B [periplasm]

1068. beta-glucuronidase reaction product export Tolfenamic Acid 1X, periplasmatic
   Tolfenamic Acid 1X [cytosol] -> Tolfenamic Acid 1X [periplasm]

1069. Tolfenamic Acid 1X diffusion extracellular to periplasm
   Tolfenamic Acid 1X [extracellular space] <-> Tolfenamic Acid 1X [periplasm]

1070. beta-glucuronidase reaction product export Tolfenamic Acid 2A, periplasmatic
   Tolfenamic Acid 2A [cytosol] -> Tolfenamic Acid 2A [periplasm]

1071. Tolfenamic Acid 2A diffusion extracellular to periplasm
   Tolfenamic Acid 2A [extracellular space] <-> Tolfenamic Acid 2A [periplasm]

1072. beta-glucuronidase reaction product export Tolfenamic Acid 2, periplasmatic
   Tolfenamic Acid 2 [cytosol] -> Tolfenamic Acid 2 [periplasm]

1073. Tolfenamic Acid 2 diffusion extracellular to periplasm
   Tolfenamic Acid 2 [extracellular space] <-> Tolfenamic Acid 2 [periplasm]

1074. beta-glucuronidase reaction product export Tolfenamic Acid 3, periplasmatic
   Tolfenamic Acid 3 [cytosol] -> Tolfenamic Acid 3 [periplasm]

1075. Tolfenamic Acid 3 diffusion extracellular to periplasm
   Tolfenamic Acid 3 [extracellular space] <-> Tolfenamic Acid 3 [periplasm]

1076. beta-glucuronidase reaction product export Tolfenamic Acid 4, periplasmatic
   Tolfenamic Acid 4 [cytosol] -> Tolfenamic Acid 4 [periplasm]

1077. Tolfenamic Acid 4 diffusion extracellular to periplasm
   Tolfenamic Acid 4 [extracellular space] <-> Tolfenamic Acid 4 [periplasm]

1078. N-(2-Hydroxymethyl-3-Chlorophenyl)-Anthranilic Acid  diffusion extracellular to periplasm
   N-(2-Hydroxymethyl-3-Chlorophenyl)-Anthranilic Acid [extracellular space] <-> N-(2-Hydroxymethyl-3-Chlorophenyl)-Anthranilic Acid [periplasm]

1079. Glucuronate transport in via proton symport N-(2-Hydroxymethyl-3-Chlorophenyl)-Anthranilic Acid, periplasmatic
   H+ [periplasm] + N-(2-Hydroxymethyl-3-Chlorophenyl)-Anthranilic Acid [periplasm] -> H+ [cytosol] + N-(2-Hydroxymethyl-3-Chlorophenyl)-Anthranilic Acid [cytosol]

1080. N-(2-Hydroxymethyl-3-Chloro-4-Hydroxyphenyl)-Anthranilic Acid  diffusion extracellular to periplasm
   N-(2-Hydroxymethyl-3-Chloro-4-Hydroxyphenyl)-Anthranilic Acid [extracellular space] <-> N-(2-Hydroxymethyl-3-Chloro-4-Hydroxyphenyl)-Anthranilic Acid [periplasm]

1081. Glucuronate transport in via proton symport N-(2-Hydroxymethyl-3-Chloro-4-Hydroxyphenyl)-Anthranilic Acid, periplasmatic
   H+ [periplasm] + N-(2-Hydroxymethyl-3-Chloro-4-Hydroxyphenyl)-Anthranilic Acid [periplasm] -> H+ [cytosol] + N-(2-Hydroxymethyl-3-Chloro-4-Hydroxyphenyl)-Anthranilic Acid [cytosol]

1082. N-(2-Formyl-3-Chlorophenyl) Anthranilic Acid  diffusion extracellular to periplasm
   N-(2-Formyl-3-Chlorophenyl) Anthranilic Acid [extracellular space] <-> N-(2-Formyl-3-Chlorophenyl) Anthranilic Acid [periplasm]

1083. Glucuronate transport in via proton symport N-(2-Formyl-3-Chlorophenyl) Anthranilic Acid, periplasmatic
   H+ [periplasm] + N-(2-Formyl-3-Chlorophenyl) Anthranilic Acid [periplasm] -> H+ [cytosol] + N-(2-Formyl-3-Chlorophenyl) Anthranilic Acid [cytosol]

1084. Tolfenamic Acid M4A diffusion extracellular to periplasm
   Tolfenamic Acid M4A [extracellular space] <-> Tolfenamic Acid M4A [periplasm]

1085. Glucuronate transport in via proton symport Tolfenamic Acid M4A, periplasmatic
   H+ [periplasm] + Tolfenamic Acid M4A [periplasm] -> H+ [cytosol] + Tolfenamic Acid M4A [cytosol]

1086. N-(2-Methyl-3- Chloro-4-Hydroxyphenyl)-Anthranilic Acid  diffusion extracellular to periplasm
   N-(2-Methyl-3- Chloro-4-Hydroxyphenyl)-Anthranilic Acid [extracellular space] <-> N-(2-Methyl-3- Chloro-4-Hydroxyphenyl)-Anthranilic Acid [periplasm]

1087. Glucuronate transport in via proton symport N-(2-Methyl-3- Chloro-4-Hydroxyphenyl)-Anthranilic Acid, periplasmatic
   H+ [periplasm] + N-(2-Methyl-3- Chloro-4-Hydroxyphenyl)-Anthranilic Acid [periplasm] -> H+ [cytosol] + N-(2-Methyl-3- Chloro-4-Hydroxyphenyl)-Anthranilic Acid [cytosol]

1088. Tolfenamic Acid M5A diffusion extracellular to periplasm
   Tolfenamic Acid M5A [extracellular space] <-> Tolfenamic Acid M5A [periplasm]

1089. Glucuronate transport in via proton symport Tolfenamic Acid M5A, periplasmatic
   H+ [periplasm] + Tolfenamic Acid M5A [periplasm] -> H+ [cytosol] + Tolfenamic Acid M5A [cytosol]

1090. Tolfenamic Acid M5B diffusion extracellular to periplasm
   Tolfenamic Acid M5B [extracellular space] <-> Tolfenamic Acid M5B [periplasm]

1091. Glucuronate transport in via proton symport Tolfenamic Acid M5B, periplasmatic
   H+ [periplasm] + Tolfenamic Acid M5B [periplasm] -> H+ [cytosol] + Tolfenamic Acid M5B [cytosol]

1092. N-(2-Methyl-3-Chloro-5-Hydroxyphenyl)-Anthranilic Acid  diffusion extracellular to periplasm
   N-(2-Methyl-3-Chloro-5-Hydroxyphenyl)-Anthranilic Acid [extracellular space] <-> N-(2-Methyl-3-Chloro-5-Hydroxyphenyl)-Anthranilic Acid [periplasm]

1093. Glucuronate transport in via proton symport N-(2-Methyl-3-Chloro-5-Hydroxyphenyl)-Anthranilic Acid, periplasmatic
   H+ [periplasm] + N-(2-Methyl-3-Chloro-5-Hydroxyphenyl)-Anthranilic Acid [periplasm] -> H+ [cytosol] + N-(2-Methyl-3-Chloro-5-Hydroxyphenyl)-Anthranilic Acid [cytosol]

1094. beta-glucuronidase reaction product export N-(2-Methyl-3-Chloro-5-Hydroxyphenyl)-Anthranilic Acid, periplasmatic
   N-(2-Methyl-3-Chloro-5-Hydroxyphenyl)-Anthranilic Acid [cytosol] -> N-(2-Methyl-3-Chloro-5-Hydroxyphenyl)-Anthranilic Acid [periplasm]

1095. N-(2-Carboxy-3-Chlorophenyl)-Anthranilic Acid  diffusion extracellular to periplasm
   N-(2-Carboxy-3-Chlorophenyl)-Anthranilic Acid [extracellular space] <-> N-(2-Carboxy-3-Chlorophenyl)-Anthranilic Acid [periplasm]

1096. Glucuronate transport in via proton symport N-(2-Carboxy-3-Chlorophenyl)-Anthranilic Acid, periplasmatic
   H+ [periplasm] + N-(2-Carboxy-3-Chlorophenyl)-Anthranilic Acid [periplasm] -> H+ [cytosol] + N-(2-Carboxy-3-Chlorophenyl)-Anthranilic Acid [cytosol]

1097. N-(2-Methyl-3-Chloro-4-Metoxyphenyl)-Anthranilic Acid  diffusion extracellular to periplasm
   N-(2-Methyl-3-Chloro-4-Metoxyphenyl)-Anthranilic Acid [extracellular space] <-> N-(2-Methyl-3-Chloro-4-Metoxyphenyl)-Anthranilic Acid [periplasm]

1098. Glucuronate transport in via proton symport N-(2-Methyl-3-Chloro-4-Metoxyphenyl)-Anthranilic Acid, periplasmatic
   H+ [periplasm] + N-(2-Methyl-3-Chloro-4-Metoxyphenyl)-Anthranilic Acid [periplasm] -> H+ [cytosol] + N-(2-Methyl-3-Chloro-4-Metoxyphenyl)-Anthranilic Acid [cytosol]

1099. beta-glucuronidase reaction product export Tolfenamic Acid, periplasmatic
   Tolfenamic Acid [cytosol] -> Tolfenamic Acid [periplasm]

1100. Tolfenamic Acid diffusion extracellular to periplasm
   Tolfenamic Acid [extracellular space] <-> Tolfenamic Acid [periplasm]

1101. Telmisartan Glucuronide diffusion extracellular to periplasm
   Telmisartan Glucuronide [extracellular space] <-> Telmisartan Glucuronide [periplasm]

1102. Glucuronate transport in via proton symport Telmisartan Glucuronide, periplasmatic
   H+ [periplasm] + Telmisartan Glucuronide [periplasm] -> H+ [cytosol] + Telmisartan Glucuronide [cytosol]

1103. beta-glucuronidase reaction product export Telmisartan, periplasmatic
   Telmisartan [cytosol] -> Telmisartan [periplasm]

1104. Telmisartan diffusion extracellular to periplasm
   Telmisartan [extracellular space] <-> Telmisartan [periplasm]

1105. beta-glucuronidase reaction product export thiomethyl-conjugate-acetaminophen, periplasmatic
   thiomethyl-conjugate-acetaminophen [cytosol] -> thiomethyl-conjugate-acetaminophen [periplasm]

1106. thiomethyl-conjugate-acetaminophen diffusion extracellular to periplasm
   thiomethyl-conjugate-acetaminophen [extracellular space] <-> thiomethyl-conjugate-acetaminophen [periplasm]

1107. Trimethylamine N-oxide diffusion extracellular to periplasm
   Trimethylamine N-oxide [extracellular space] <-> Trimethylamine N-oxide [periplasm]

1108. trimethylamine diffusion extracellular to periplasm
   trimethylamine [extracellular space] <-> trimethylamine [periplasm]

1109. Tolcapone N-Acetyl Amino Glucuronide diffusion extracellular to periplasm
   Tolcapone N-Acetyl Amino Glucuronide [extracellular space] <-> Tolcapone N-Acetyl Amino Glucuronide [periplasm]

1110. Glucuronate transport in via proton symport Tolcapone N-Acetyl Amino Glucuronide, periplasmatic
   H+ [periplasm] + Tolcapone N-Acetyl Amino Glucuronide [periplasm] -> H+ [cytosol] + Tolcapone N-Acetyl Amino Glucuronide [cytosol]

1111. beta-glucuronidase reaction product export Tolcapone N-Acetyl Amino Metabolite, periplasmatic
   Tolcapone N-Acetyl Amino Metabolite [cytosol] -> Tolcapone N-Acetyl Amino Metabolite [periplasm]

1112. Tolcapone N-Acetyl Amino Metabolite diffusion extracellular to periplasm
   Tolcapone N-Acetyl Amino Metabolite [extracellular space] <-> Tolcapone N-Acetyl Amino Metabolite [periplasm]

1113. Tolcapone Amine Glucuronide diffusion extracellular to periplasm
   Tolcapone Amine Glucuronide [extracellular space] <-> Tolcapone Amine Glucuronide [periplasm]

1114. Glucuronate transport in via proton symport Tolcapone Amine Glucuronide, periplasmatic
   H+ [periplasm] + Tolcapone Amine Glucuronide [periplasm] -> H+ [cytosol] + Tolcapone Amine Glucuronide [cytosol]

1115. beta-glucuronidase reaction product export Tolcapone Amine Derivative, periplasmatic
   Tolcapone Amine Derivative [cytosol] -> Tolcapone Amine Derivative [periplasm]

1116. Tolcapone Amine Derivative diffusion extracellular to periplasm
   Tolcapone Amine Derivative [extracellular space] <-> Tolcapone Amine Derivative [periplasm]

1117. Tolcapone 3-Beta-D-Glucuronide diffusion extracellular to periplasm
   Tolcapone 3-Beta-D-Glucuronide [extracellular space] <-> Tolcapone 3-Beta-D-Glucuronide [periplasm]

1118. Glucuronate transport in via proton symport Tolcapone 3-Beta-D-Glucuronide, periplasmatic
   H+ [periplasm] + Tolcapone 3-Beta-D-Glucuronide [periplasm] -> H+ [cytosol] + Tolcapone 3-Beta-D-Glucuronide [cytosol]

1119. beta-glucuronidase reaction product export Tolcapone?Ñ?è, periplasmatic
   Tolcapone [cytosol] -> Tolcapone [periplasm]

1120. Tolcapone?Ñ?è diffusion extracellular to periplasm
   Tolcapone [extracellular space] <-> Tolcapone [periplasm]

1121. beta-glucuronidase reaction product export Tempol Hydroxylamine, periplasmatic
   Tempol Hydroxylamine [cytosol] -> Tempol Hydroxylamine [periplasm]

1122. Tempol Hydroxylamine diffusion extracellular to periplasm
   Tempol Hydroxylamine [extracellular space] <-> Tempol Hydroxylamine [periplasm]

1123. Tempol 1-O-Glucuronide And 4-O-Glucoside diffusion extracellular to periplasm
   Tempol 1-O-Glucuronide And 4-O-Glucoside [extracellular space] <-> Tempol 1-O-Glucuronide And 4-O-Glucoside [periplasm]

1124. Glucuronate transport in via proton symport Tempol 1-O-Glucuronide And 4-O-Glucoside, periplasmatic
   H+ [periplasm] + Tempol 1-O-Glucuronide And 4-O-Glucoside [periplasm] -> H+ [cytosol] + Tempol 1-O-Glucuronide And 4-O-Glucoside [cytosol]

1125. Tempol 4-O-Glucuronide diffusion extracellular to periplasm
   Tempol 4-O-Glucuronide [extracellular space] <-> Tempol 4-O-Glucuronide [periplasm]

1126. Glucuronate transport in via proton symport Tempol 4-O-Glucuronide, periplasmatic
   H+ [periplasm] + Tempol 4-O-Glucuronide [periplasm] -> H+ [cytosol] + Tempol 4-O-Glucuronide [cytosol]

1127. beta-glucuronidase reaction product export Tempol 4-O-Glucoside, periplasmatic
   Tempol 4-O-Glucoside [cytosol] -> Tempol 4-O-Glucoside [periplasm]

1128. Tempol 4-O-Glucoside diffusion extracellular to periplasm
   Tempol 4-O-Glucoside [extracellular space] <-> Tempol 4-O-Glucoside [periplasm]

1129. Trehalose diffusion extracellular to periplasm
   Trehalose [extracellular space] <-> Trehalose [periplasm]

1130. trehalose transport via PEP:Pyr PTS, periplasmatic, EC 2.7.1.69
   Phosphoenolpyruvate [cytosol] + Trehalose [periplasm] -> Pyruvate [cytosol] + alpha,alpha-Trehalose 6-phosphate [cytosol]

1131. L-tryptophan diffusion extracellular to periplasm
   L-tryptophan [extracellular space] <-> L-tryptophan [periplasm]

1132. L-tryptophan reversible transport via proton symport, periplasmatic
   H+ [periplasm] + L-tryptophan [periplasm] <-> H+ [cytosol] + L-tryptophan [cytosol]

1133. thiomethyl-sulphoxide-acetaminophen-glucuronide diffusion extracellular to periplasm
   thiomethyl-sulphoxide-acetaminophen-glucuronide [extracellular space] <-> thiomethyl-sulphoxide-acetaminophen-glucuronide [periplasm]

1134. Glucuronate transport in via proton symport thiomethyl-sulphoxide-acetaminophen-glucuronide, periplasmatic
   H+ [periplasm] + thiomethyl-sulphoxide-acetaminophen-glucuronide [periplasm] -> H+ [cytosol] + thiomethyl-sulphoxide-acetaminophen-glucuronide [cytosol]

1135. thiosulfate(2-) diffusion extracellular to periplasm
   thiosulfate(2-) [extracellular space] <-> thiosulfate(2-) [periplasm]

1136. thiosulfate transport via ABC system, periplasmatic, EC 3.6.3.25
   ATP [cytosol] + H2O [cytosol] + thiosulfate(2-) [periplasm] -> ADP [cytosol] + H+ [cytosol] + phosphate [cytosol] + thiosulfate(2-) [cytosol]

1137. tetradecanoate (n-C14:0) diffusion extracellular to periplasm
   tetradecanoate (n-C14:0) [extracellular space] <-> tetradecanoate (n-C14:0) [periplasm]

1138. Tetradecanoate transport via proton symport, periplasmatic
   H+ [periplasm] + tetradecanoate (n-C14:0) [periplasm] -> H+ [cytosol] + tetradecanoate (n-C14:0) [cytosol]

1139. L-tyrosine diffusion extracellular to periplasm
   L-tyrosine [extracellular space] <-> L-tyrosine [periplasm]

1140. L-tyrosine reversible transport via proton symport, periplasmatic
   H+ [periplasm] + L-tyrosine [periplasm] <-> H+ [cytosol] + L-tyrosine [cytosol]

1141. uracil diffusion extracellular to periplasm
   uracil [extracellular space] <-> uracil [periplasm]

1142. uracil transport in via proton symport, periplasmatic
   H+ [periplasm] + uracil [periplasm] -> H+ [cytosol] + uracil [cytosol]

1143. Uridine diffusion extracellular to periplasm
   Uridine [extracellular space] <-> Uridine [periplasm]

1144. Uridine Transport in via Proton Symport Reversible, periplasmatic
   H+ [periplasm] + Uridine [periplasm] <-> H+ [cytosol] + Uridine [cytosol]

1145. Uridine Transport in via Sodium Symport, periplasmatic
   Sodium [periplasm] + Uridine [periplasm] -> Sodium [cytosol] + Uridine [cytosol]

1146. L-valine diffusion extracellular to periplasm
   L-valine [extracellular space] <-> L-valine [periplasm]

1147. L-valine transport via ABC system, periplasmatic
   ATP [cytosol] + H2O [cytosol] + L-valine [periplasm] -> ADP [cytosol] + H+ [cytosol] + phosphate [cytosol] + L-valine [cytosol]

1148. L-valine reversible transport via proton symport, periplasmatic
   H+ [periplasm] + L-valine [periplasm] <-> H+ [cytosol] + L-valine [cytosol]

1149. L-Valine Transport in via Sodium Symport, periplasmatic
   Sodium [periplasm] + L-valine [periplasm] -> Sodium [cytosol] + L-valine [cytosol]

1150. Xanthine diffusion extracellular to periplasm
   Xanthine [extracellular space] <-> Xanthine [periplasm]

1151. xanthine transport in via proton symport, periplasmatic
   H+ [periplasm] + Xanthine [periplasm] -> H+ [cytosol] + Xanthine [cytosol]

1152. xanthosine diffusion extracellular to periplasm
   xanthosine [extracellular space] <-> xanthosine [periplasm]

1153. Xanthosine transport via proton symport (periplasm), periplasmatic
   H+ [periplasm] + xanthosine [periplasm] <-> H+ [cytosol] + xanthosine [cytosol]

1154. aldehydo-D-xylose diffusion extracellular to periplasm
   aldehydo-D-xylose [extracellular space] <-> aldehydo-D-xylose [periplasm]

1155. D-xylose transport via ABC system, periplasmatic
   ATP [cytosol] + H2O [cytosol] + aldehydo-D-xylose [periplasm] -> ADP [cytosol] + H+ [cytosol] + phosphate [cytosol] + aldehydo-D-xylose [cytosol]

1156. D-Xylose Reversible Transport, periplasmatic
   aldehydo-D-xylose [periplasm] <-> aldehydo-D-xylose [cytosol]

1157. Zinc diffusion extracellular to periplasm
   Zinc [extracellular space] <-> Zinc [periplasm]

1158. zinc transport via ABC system, periplasmatic, EC 3.6.3.5
   ATP [cytosol] + H2O [cytosol] + Zinc [periplasm] -> ADP [cytosol] + H+ [cytosol] + phosphate [cytosol] + Zinc [cytosol]

Subsystem: Transport, periplasmatic